2702.436 (emmamglass/bacterialvaginosis_interactions): Thiamine metabolism
Organism: Gardnerella vaginalis
6 reactions and 4 genes.
The model file names no subsystems; reactions are grouped by the subsystem or pathway that their identifiers have in BiGG, VMH, KEGG or MetaCyc, so a group may be only a fragment of its pathway.
Identifiers like gvg:HMPREF0421_20209 are KEGG genes, often of other species, which seem to stand in for this genome's matching genes.

1. Hydroxymethylpyrimidine Kinase (Phosphorylating) (rxn28046_c), EC 2.7.1.49
   Toxopyrimidine + ATP ⇌ ADP + H+ + 4-Amino-5-phosphomethyl-2-methylpyrimidine  (cytosol)
   Genes: gvg:HMPREF0421_20209

2. Hydroxymethylpyrimidine Phosphokinase (rxn28109_c), EC 2.7.4.7
   4-Amino-5-phosphomethyl-2-methylpyrimidine + ATP ⇌ 4-Amino-2-methyl-5-diphosphomethylpyrimidine + ADP  (cytosol)
   Genes: gvg:HMPREF0421_20209

3. Hydroxyethylthiazole Kinase (rxn31983_c), EC 2.7.1.50
   4-Methyl-5--2-hydroxyethyl-thiazole + ATP ⇌ 4-Methyl-5--2-phosphoethyl-thiazole + ADP + H+  (cytosol)
   Genes: gvh:HMPREF9231_0090

4. Rxnqt-4191.D (rxn33098_c), EC 3.1.3.-, 3.1.3.100, 3.1.3.2
   Thiamine phosphate + H2O → Thiamin + Phosphate + H+  (cytosol)
   Genes: psuu:Psuf_007680

5. Thiamine Pyrophosphokinase (rxn32226_c), EC 2.7.6.2
   ATP + Thiamin ⇌ AMP + TPP + H+  (cytosol)
   Genes: gvg:HMPREF0421_21167

6. Thiamin Diphosphate Phosphohydrolase (rxn31790_c), EC 3.6.1.15
   H2O + TPP ⇌ Phosphate + H+ + Thiamine phosphate  (cytosol)
   Genes: psuu:Psuf_007680